Bifidobacterium_adolescentis_ATCC_15703_BiGG (Anna-cell/mimeco): Transport, extracellular
Organism: Bifidobacterium adolescentis ATCC 15703
27 reactions and 17 genes.
The model file names no subsystems; reactions are grouped by the subsystem or pathway that their identifiers have in BiGG, VMH, KEGG or MetaCyc, so a group may be only a fragment of its pathway.

1. Acetaldehyde reversible transport
   Acetaldehyde [extracellular space] <=> Acetaldehyde [cytosol]
   Genes: none (spontaneous)

2. L alanine reversible transport via proton symport
   L-Alanine [extracellular space] + H+ [extracellular space] <=> L-Alanine [cytosol] + H+ [cytosol]
   Genes: WP_050731473.1

3. L arganine reversible transport via proton symport
   L-Arginine [extracellular space] + H+ [extracellular space] => L-Arginine [cytosol] + H+ [cytosol]
   Genes: BAD_RS02625

4. Benzoate transport (diffusion)
   Benzoate [extracellular space] <=> Benzoate [cytosol]
   Genes: none (spontaneous)

5. CO2 transporter via diffusion
   CO2 [extracellular space] <=> CO2 [cytosol]
   Genes: none (spontaneous)

6. Ethanolamine transport via diffusion  extracellular
   Ethanolamine [extracellular space] <=> Ethanolamine [cytosol]

7. Glycolate transport via proton symport, reversible
   Glycolate [extracellular space] + H+ [extracellular space] <=> Glycolate [cytosol] + H+ [cytosol]

8. Glycerol transport via channel
   Glycerol [cytosol] <=> Glycerol [extracellular space]
   Genes: BAD_RS07770

9. Glycine reversible transport via proton symport
   Glycine [extracellular space] + H+ [extracellular space] <=> Glycine [cytosol] + H+ [cytosol]
   Genes: WP_050731473.1

10. Guanine reversible transport via proton symport
   Guanine [extracellular space] + H+ [extracellular space] => Guanine [cytosol] + H+ [cytosol]
   Genes: BAD_RS01500

11. H2O transport via diffusion
   H2O [extracellular space] <=> H2O [cytosol]
   Genes: BAD_RS04320 (can also be spontaneous)

12. H2St
   Hydrogen sulfide [extracellular space] <=> Hydrogen sulfide [cytosol]
   Genes: none (spontaneous)

13. Hypoxanthine reversible transport via proton symport
   H+ [extracellular space] + Hypoxanthine [extracellular space] => H+ [cytosol] + Hypoxanthine [cytosol]
   Genes: BAD_RS01500

14. Potassium reversible transport  via proton symport
   H+ [extracellular space] + Potassium [extracellular space] => H+ [cytosol] + Potassium [cytosol]
   Genes: BAD_RS04875 or BAD_RS07995 or (BAD_RS04870 and BAD_RS04875)

15. Lactose transport via proton symport
   H+ [extracellular space] + Lactose [extracellular space] <=> H+ [cytosol] + Lactose [cytosol]

16. Melibiose transport in via symport
   H+ [extracellular space] + Melibiose [extracellular space] => H+ [cytosol] + Melibiose [cytosol]
   Genes: BAD_RS08450

17. Sodium proton antiporter  HNA is 11
   Sodium [cytosol] + H+ [extracellular space] => H+ [cytosol] + Sodium [extracellular space]
   Genes: BAD_RS00455 or BAD_RS08305

18. Nicotinamide acid uptake
   Nicotinamide [extracellular space] => Nicotinamide [cytosol]

19. Ammonia reversible transport
   Ammonium [extracellular space] <=> Ammonium [cytosol]
   Genes: BAD_RS00610 (can also be spontaneous)

20. O2 transport  diffusion
   O2 [extracellular space] <=> O2 [cytosol]
   Genes: none (spontaneous)

21. L proline reversible transport via proton symport
   H+ [extracellular space] + L-Proline [extracellular space] <=> H+ [cytosol] + L-Proline [cytosol]
   Genes: BAD_RS00445 or WP_041777186.1

22. Na+/Proline-L symporter
   Sodium [extracellular space] + L-Proline [extracellular space] => Sodium [cytosol] + L-Proline [cytosol]
   Genes: WP_041777186.1

23. L-serine via sodium symport
   Sodium [extracellular space] + L-Serine [extracellular space] => Sodium [cytosol] + L-Serine [cytosol]
   Genes: sstT

24. Spermidine transport out via proton antiport
   Spermidine [cytosol] + H+ [extracellular space] => H+ [cytosol] + Spermidine [extracellular space]
   Genes: WP_011743883.1

25. Succinate transport via proton symport
   H+ [extracellular space] + Succinate [extracellular space] <=> H+ [cytosol] + Succinate [cytosol]

26. L-threonine  via sodium symport
   Sodium [extracellular space] + L-Threonine [extracellular space] => Sodium [cytosol] + L-Threonine [cytosol]
   Genes: sstT

27. Xanthine reversible transport
   Xanthine [extracellular space] <=> Xanthine [cytosol]
   Genes: BAD_RS04985